Bacillus_subtilis_subsp._subtilis_str._168_SEED_model (yw595/SEED): Peptidoglycan biosynthesis
Organism: Bacillus subtilis subsp. subtilis str. 168
3 reactions and 3 genes.
The model file names no subsystems; reactions are grouped by the subsystem or pathway that their identifiers have in BiGG, VMH, KEGG or MetaCyc, so a group may be only a fragment of its pathway.

1. Undecaprenyl-diphosphate phosphohydrolase, EC 3.6.1.27
   H2O + Bactoprenyl diphosphate -> Phosphate + H+ + Undecaprenylphosphate  (cytosol)
   Genes: peg.3118

2. UDPMurAc(oyl-L-Ala-D-gamma-Glu-L-Lys-D-Ala-D-Ala):undecaprenyl-, EC 2.7.8.13
   Undecaprenylphosphate + UDP-N-acetylmuramoyl-L-alanyl-D-glutamyl-6-carboxy-L-lysyl-D-alanyl- D-alanine <-> UMP + Undecaprenyl-diphospho-N-acetylmuramoyl-L-alanyl-D-glutamyl-meso-2-6-diaminopimeloyl-D-alanyl-D-alanine  (cytosol)
   Genes: peg.1521

3. UDP-N-acetylglucosamine-N-acetylmuramyl-(pentapeptide)pyrophosphoryl-undecaprenol N-acetylglucosamine transferase, EC 2.4.1.227
   UDP-N-acetylglucosamine + Undecaprenyl-diphospho-N-acetylmuramoyl-L-alanyl-D-glutamyl-meso-2-6-diaminopimeloyl-D-alanyl-D-alanine <-> UDP + Undecaprenyl-diphospho-N-acetylmuramoyl--N-acetylglucosamine-L-ala-D-glu-meso-2-6-diaminopimeloyl-D-ala-D-ala  (cytosol)
   Genes: peg.1524